One subsystem of SRR9275332.asm1 (Gibbons-Lab/2021_microbiome_course_data), a genome-scale metabolic model of an organism or community that the file does not name: 4 reactions and 4 genes.
The model file names no subsystems; reactions are grouped by the subsystem or pathway that their identifiers have in BiGG, VMH, KEGG or MetaCyc, so a group may be only a fragment of its pathway.

- 4 Hydroxy 2 oxoglutarate <=> Glyoxylate + Pyruvate in the cytosol. 2-dehydro-3-deoxy-phosphogluconate aldolase (EC 4.1.3.16, 4.1.3.42), no gene assigned.
- Glyoxylate + H2O + NAD+ => 2 H+ + NADH + Oxalate in the cytosol. Glyoxylate oxidase, encoded by k141_37_166 or k141_40_137.
- Glyoxylate + L-Serine <=> Glycine + Hydroxypyruvate in the cytosol. Serine-glyoxilate aminotransferase (EC 2.6.1.45), no gene assigned.
- (R)-3-Hydroxybutyryl-CoA <=> Crotonoyl-CoA + H2O in the cytosol. (3R)-3-Hydroxybutanoyl-CoA hydro-lyase (EC 4.2.1.55), encoded by k141_4_12 or k141_4_13.

Subsystem: Glyoxylate and dicarboxylate metabolism